Aldehyde degradation in an organism or community that the file does not name
Subsystem of iMK_draft04 (jdtibochab/sensitivityAnalysis), a genome-scale metabolic model of an organism or community that the file does not name. It holds 6 reactions and 4 genes.
The model file names no subsystems; reactions are grouped by the subsystem or pathway that their identifiers have in BiGG, VMH, KEGG or MetaCyc, so a group may be only a fragment of its pathway.

reaction | equation | compartment | EC | gene rule | PMID
ALDD3C7_c: Aldehyde dehydrogenase (heptanal) | H2O + Heptanal + NAD+ → 2 H+ + Heptanoate + NADH | cytosol | - | CylT008761-RA | -
ALDD16: Aldehyde dehydrogenase  hexadecanal  NAD | H2O + Hexadecanal C16H32O + NAD+ → 2 H+ + Hexadecanoate (n-C16:0) + NADH | cytosol | 1.2.1.3, 1.2.1.48 | CylT008761-RA | -
ALDD3C161_c: Aldehyde dehydrogenase (trans-hexadec-2-enal) | H2O + Hexadecenal + NAD+ → (E)-hexadec-2-enoate + 2 H+ + NADH | cytosol | - | CylT008761-RA | -
FACOAL_161_2E_c: Acyl-CoA synthetase (16:1(2E)) | (E)-hexadec-2-enoate + ATP C10H12N5O13P3 + CoA → (E)-hexadec-2-enoyl-CoA + AMP C10H12N5O7P + Diphosphate | cytosol | - | CylT017117-RA | -
CATC162E_c: Carnitine acyltransferase (C16:1(2E)) | (E)-hexadec-2-enoyl-CoA + L-Carnitine → (2E)-hexadecenoyl-l-carnitine + CoA | cytosol | - | CylT018184-RA or CylT026031-RA | -
CATC70_c: Carnitine acyltransferase (C7:0) | Heptanoyl-COA + L-Carnitine → CoA + Heptanoyl-l-carnitine | cytosol | - | CylT018184-RA or CylT026031-RA | -